One subsystem of Lactobacillus farraginis DSM 18382 = JCM 14108 (Tjmoutinho/Lactobacillus), a genome-scale metabolic model of Lentilactobacillus farraginis DSM 18382 = JCM 14108: 3 reactions and 3 genes.
The model file names no subsystems; reactions are grouped by the subsystem or pathway that their identifiers have in BiGG, VMH, KEGG or MetaCyc, so a group may be only a fragment of its pathway.

- L-Glutamate <-> D-Glutamate in the cytosol. glutamate racemase (EC 5.1.1.3), encoded by 1423743_._5_._peg_._2283 or 1423743_._5_._peg_._1751.
- ATP + D-Glutamate + UDP-N-acetylmuramoyl-L-alanine -> ADP + Phosphate + H+ + UDP-N-acetylmuramoyl-L-alanyl-D-glutamate in the cytosol. UDP-N-acetylmuramoyl-L-alanine:D-glutamate ligase(ADP-forming) (EC 6.3.2.9), encoded by 1423743_._5_._peg_._1883.
- ATP + L-Alanine + UDP-MurNAc -> ADP + Phosphate + H+ + UDP-N-acetylmuramoyl-L-alanine in the cytosol. UDP-N-acetylmuramate:L-alanine ligase (ADP-forming) (EC 6.3.2.8), no gene assigned.

Genes: 1423743_._5_._peg_._1883, 1423743_._5_._peg_._2283, 1423743_._5_._peg_._1751

Subsystem: D-Glutamine and D-glutamate metabolism